One subsystem of NT5008 (franciscozorrilla/melanie_screen_GEMs), a genome-scale metabolic model of an organism or community that the file does not name: 23 reactions and 19 genes.
The model file names no subsystems; reactions are grouped by the subsystem or pathway that their identifiers have in BiGG, VMH, KEGG or MetaCyc, so a group may be only a fragment of its pathway.

1. 3-deoxy-D-arabino-heptulosonate 7-phosphate synthetase, EC 2.5.1.54
   D-Erythrose 4-phosphate + H2O + Phosphoenolpyruvate => 2-Dehydro-3-deoxy-D-arabino-heptonate 7-phosphate + Phosphate  (cytosol)
   Genes: NZ_AAXG02000028_1_42

2. 3-dehydroquinate synthase, EC 4.2.3.4
   2-Dehydro-3-deoxy-D-arabino-heptonate 7-phosphate => 3-Dehydroquinate + Phosphate  (cytosol)
   Genes: NZ_AAXG02000028_1_43

3. 3-dehydroquinate dehydratase, irreversible, EC 4.2.1.10
   3-Dehydroquinate => 3-Dehydroshikimate + H2O  (cytosol)
   Genes: NZ_AAXG02000028_1_48

4. Shikimate dehydrogenase, EC 1.1.1.282
   3-Dehydroshikimate + H+ + NADPH <=> NADP+ + Shikimate  (cytosol)
   Genes: NZ_AAXG02000028_1_49

5. Shikimate kinase, EC 2.7.1.71
   ATP + Shikimate => ADP + H+ + Shikimate 5-phosphate  (cytosol)
   Genes: NZ_AAXG02000004_1_93 or NZ_AAXG02000028_1_47

6. 3-phosphoshikimate 1-carboxyvinyltransferase, EC 2.5.1.19
   Phosphoenolpyruvate + Shikimate 5-phosphate <=> 5-O-(1-Carboxyvinyl)-3-phosphoshikimate + Phosphate  (cytosol)
   Genes: NZ_AAXG02000028_1_44

7. Chorismate synthase, EC 4.2.3.5
   5-O-(1-Carboxyvinyl)-3-phosphoshikimate => Chorismate + Phosphate  (cytosol)
   Genes: NZ_AAXG02000028_1_45

8. Anthranilate synthase, EC 4.1.3.27
   Chorismate + L-Glutamine => Anthranilate + L-Glutamate + H+ + Pyruvate  (cytosol)

9. Anthranilate phosphoribosyltransferase, EC 2.4.2.18
   Anthranilate + 5-Phospho-alpha-D-ribose 1-diphosphate => Diphosphate + N-(5-Phospho-D-ribosyl)anthranilate  (cytosol)

10. Phosphoribosylanthranilate isomerase (irreversible), EC 5.3.1.24
   N-(5-Phospho-D-ribosyl)anthranilate => 1-(2-Carboxyphenylamino)-1-deoxy-D-ribulose 5-phosphate  (cytosol)

11. Indole-3-glycerol-phosphate synthase, EC 4.1.1.48
   1-(2-Carboxyphenylamino)-1-deoxy-D-ribulose 5-phosphate + H+ => C'-(3-Indolyl)-glycerol 3-phosphate + CO2 + H2O  (cytosol)

12. Tryptophan synthase (indoleglycerol phosphate), EC 4.2.1.20
   C'-(3-Indolyl)-glycerol 3-phosphate + L-Serine => Glyceraldehyde 3-phosphate + H2O + L-Tryptophan  (cytosol)
   Genes: NZ_AAXG02000032_1_224

13. Tryptophanase (L-tryptophan), EC 4.1.99.1
   H2O + L-Tryptophan <=> Indole + Ammonium + Pyruvate  (cytosol)

14. Tryptophan synthase (indole), EC 4.2.1.20
   Indole + L-Serine => H2O + L-Tryptophan  (cytosol)
   Genes: NZ_AAXG02000032_1_224

15. Phenylalanine transaminase, EC 2.6.1.9
   2-Oxoglutarate + L-Phenylalanine <=> L-Glutamate + Phenylpyruvate  (cytosol)
   Genes: NZ_AAXG02000005_1_85 or NZ_AAXG02000012_1_109 or NZ_AAXG02000032_1_225 or NZ_AAXG02000032_1_278 or NZ_AAXG02000055_1_25

16. Tyrosine transaminase, EC 2.6.1.1, 2.6.1.5, 2.6.1.57
   2-Oxoglutarate + L-Tyrosine <=> 3-(4-Hydroxyphenyl)pyruvate + L-Glutamate  (cytosol)
   Genes: NZ_AAXG02000012_1_109 or NZ_AAXG02000032_1_225 or NZ_AAXG02000032_1_278 or NZ_AAXG02000055_1_25

17. Indolepyruvate ferredoxin oxidoreductase (hydroxyphenylpyvurate)
   3-(4-Hydroxyphenyl)pyruvate + CoA + Ferredoxin (oxidized form 4:2) <=> CO2 + H+ + 4 Hydroxyphenylacetyl CoA C29H42N7O18P3S + Ferredoxin (reduced form 4:2)  (cytosol)
   Genes: NZ_AAXG02000055_1_28 and NZ_AAXG02000055_1_29

18. Indolepyruvate ferredoxin oxidoreductase (phenylpyvurate)
   CoA + Phenylpyruvate + Ferredoxin (oxidized form 4:2) <=> CO2 + H+ + Phenylacetyl-CoA + Ferredoxin (reduced form 4:2)  (cytosol)
   Genes: NZ_AAXG02000055_1_28 and NZ_AAXG02000055_1_29

19. Indolepyruvate ferredoxin oxidoreductase
   CoA + Indolepyruvate + Ferredoxin (oxidized form 4:2) <=> CO2 + H+ + Ferredoxin (reduced form 4:2) + S-2-(indol-3-yl)acetyl-CoA  (cytosol)
   Genes: NZ_AAXG02000055_1_28 and NZ_AAXG02000055_1_29

20. Chorismate mutase, EC 5.4.99.5
   Chorismate => Prephenate  (cytosol)
   Genes: NZ_AAXG02000028_1_42 or NZ_AAXG02000028_1_46 or NZ_AAXG02000045_1_55

21. Prephenate dehydrogenase, EC 1.3.1.12
   NAD+ + Prephenate => 3-(4-Hydroxyphenyl)pyruvate + CO2 + NADH  (cytosol)
   Genes: NZ_AAXG02000019_1_28

22. Prephenate dehydratase, EC 4.2.1.91
   H+ + Prephenate => CO2 + H2O + Phenylpyruvate  (cytosol)
   Genes: NZ_AAXG02000028_1_46

23. Indole 3 pyruvate decarboxylase, EC 4.1.1.74
   H+ + Indolepyruvate <=> CO2 + Indole 3 acetaldehyde  (cytosol)

Genes: NZ_AAXG02000028_1_42, NZ_AAXG02000028_1_46, NZ_AAXG02000045_1_55, NZ_AAXG02000028_1_45, NZ_AAXG02000028_1_43, NZ_AAXG02000028_1_48, NZ_AAXG02000055_1_28, NZ_AAXG02000055_1_29, NZ_AAXG02000005_1_85, NZ_AAXG02000012_1_109, NZ_AAXG02000032_1_225, NZ_AAXG02000032_1_278, NZ_AAXG02000055_1_25, NZ_AAXG02000019_1_28, NZ_AAXG02000028_1_44, NZ_AAXG02000028_1_49, NZ_AAXG02000004_1_93, NZ_AAXG02000028_1_47, NZ_AAXG02000032_1_224

Subsystem: Tyrosine, Tryptophan, and Phenylalanine Metabolism